Arabidopsis_CoreModel (ankueken/SCC): arginine synthesis
Organism: Arabidopsis thaliana
22 reactions and 8 genes.

1. A-Glu kinase_k1, EC 2.7.2.8
   ATP [chloroplast] + Acetylglutamate [chloroplast] + Enzyme_GPR_79 → Enzyme_GPR_79_complex
   Genes: 6*(NAGK)

2. A-Glu kinase_k1, EC 2.7.2.8
   Enzyme_GPR_79_complex → ATP [chloroplast] + Acetylglutamate [chloroplast] + Enzyme_GPR_79
   Genes: 6*(NAGK)

3. A-Glu kinase_k2, EC 2.7.2.8
   Enzyme_GPR_79_complex → ADP [chloroplast] + Acetylglutamate 5-phosphate [chloroplast] + Enzyme_GPR_79
   Genes: 6*(NAGK)

4. A-GluP reductase_k1, EC 1.2.1.38
   H+, proton [chloroplast] + NADPH [chloroplast] + Acetylglutamate 5-phosphate [chloroplast] + Enzyme_GPR_136 → Enzyme_GPR_136_complex
   Genes: AT2G19940

5. A-GluP reductase_k1, EC 1.2.1.38
   Enzyme_GPR_136_complex → H+, proton [chloroplast] + NADPH [chloroplast] + Acetylglutamate 5-phosphate [chloroplast] + Enzyme_GPR_136
   Genes: AT2G19940

6. Orn carbamoyltransferase_k1, EC 2.1.3.3
   H+, proton [chloroplast] + Ornithine [chloroplast] + Carbamoyl phosphate [chloroplast] + Enzyme_GPR_125 → Enzyme_GPR_125_complex
   Genes: OTC

7. Orn carbamoyltransferase_k1, EC 2.1.3.3
   Enzyme_GPR_125_complex → H+, proton [chloroplast] + Ornithine [chloroplast] + Carbamoyl phosphate [chloroplast] + Enzyme_GPR_125
   Genes: OTC

8. Orn carbamoyltransferase_k2, EC 2.1.3.3
   Orthophosphate [chloroplast] + Citrulline [chloroplast] + Enzyme_GPR_125 → Enzyme_GPR_125_complex
   Genes: OTC

9. Orn carbamoyltransferase_k2, EC 2.1.3.3
   Enzyme_GPR_125_complex → Orthophosphate [chloroplast] + Citrulline [chloroplast] + Enzyme_GPR_125
   Genes: OTC

10. Arg-SCA synthase_k1, EC 6.3.4.5
   ATP [chloroplast] + Citrulline [chloroplast] + Aspartate [chloroplast] + Enzyme_GPR_199 → Enzyme_GPR_199_complex
   Genes: AT4G24830

11. Arg-SCA synthase_k1, EC 6.3.4.5
   Enzyme_GPR_199_complex → ATP [chloroplast] + Citrulline [chloroplast] + Aspartate [chloroplast] + Enzyme_GPR_199
   Genes: AT4G24830

12. Arg-SCA synthase_k2, EC 6.3.4.5
   Enzyme_GPR_199_complex → 3 H+, proton [chloroplast] + Diphosphate, Pyrophosphate [chloroplast] + Adenosine 5-phosphate [chloroplast] + Argininosuccinate [chloroplast] + Enzyme_GPR_199
   Genes: AT4G24830

13. Arg-SCA lyase_k1, EC 4.3.2.1
   Argininosuccinate [chloroplast] + Enzyme_GPR_213 → Enzyme_GPR_213_complex
   Genes: AT5G10920

14. Arg-SCA lyase_k1, EC 4.3.2.1
   Enzyme_GPR_213_complex → Argininosuccinate [chloroplast] + Enzyme_GPR_213
   Genes: AT5G10920

15. Arg-SCA lyase_k2, EC 4.3.2.1
   Enzyme_GPR_213_complex → Arginine [chloroplast] + Fumarate [chloroplast] + Enzyme_GPR_213
   Genes: AT5G10920

16. A-GluP reductase_k2, EC 1.2.1.38
   Enzyme_GPR_136_complex → NADP+ [chloroplast] + Orthophosphate [chloroplast] + Acetylglutamate 5-semialdehyde [chloroplast] + Enzyme_GPR_136
   Genes: AT2G19940

17. A-Orn transaminase_k1, EC 2.6.1.11
   Glutamate [chloroplast] + Acetylglutamate 5-semialdehyde [chloroplast] + Enzyme_GPR_129 → Enzyme_GPR_129_complex
   Genes: WIN1

18. A-Orn transaminase_k1, EC 2.6.1.11
   Enzyme_GPR_129_complex → Glutamate [chloroplast] + Acetylglutamate 5-semialdehyde [chloroplast] + Enzyme_GPR_129
   Genes: WIN1

19. A-Orn:A-Glu acetyltransferase_k1, EC 2.3.1.35
   Glutamate [chloroplast] + Acetylornithine [chloroplast] + Enzyme_GPR_149 → Enzyme_GPR_149_complex
   Genes: AT2G37500

20. A-Orn:A-Glu acetyltransferase_k1, EC 2.3.1.35
   Enzyme_GPR_149_complex → Glutamate [chloroplast] + Acetylornithine [chloroplast] + Enzyme_GPR_149
   Genes: AT2G37500

21. A-Orn:A-Glu acetyltransferase_k2, EC 2.3.1.35
   Enzyme_GPR_149_complex → Acetylglutamate [chloroplast] + Ornithine [chloroplast] + Enzyme_GPR_149
   Genes: AT2G37500

22. A-Orn transaminase_k2, EC 2.6.1.11
   Enzyme_GPR_129_complex → alpha-Ketoglutarate, 2-Oxoglutarate [chloroplast] + Acetylornithine [chloroplast] + Enzyme_GPR_129
   Genes: WIN1